Pathway: Carbon metabolism - Streptococcus suis ST1 (serotype 1)
KEGG pathway srp01200
Organism: Streptococcus suis ST1 (serotype 1) (Prokaryotes > Bacteria > Bacilli > Streptococcus)
Genes are placed on KEGG's reference pathway by orthology. The organism may not use every step.
Class: Pathway map

Pentose phosphate pathway (Pentose phosphate cycle) (module M00004, complete in this genome)
(1) beta-D-Glucose 6-phosphate => D-Glucono-1,5-lactone 6-phosphate. beta-D-Glucose 6-phosphate + NADP+ <=> D-Glucono-1,5-lactone 6-phosphate + NADPH + H+ (R02736, EC 1.1.1.363, 1.1.1.49). Catalysed by glucose-6-phosphate 1-dehydrogenase: SSUST1_0774. Alternatively: beta-D-Glucose 6-phosphate + NAD+ <=> D-Glucono-1,5-lactone 6-phosphate + NADH + H+ (R10907, EC 1.1.1.363). Catalysed by glucose-6-phosphate 1-dehydrogenase: SSUST1_0774.
(2) D-Glucono-1,5-lactone 6-phosphate => 6-Phospho-D-gluconate. D-Glucono-1,5-lactone 6-phosphate + H2O <=> 6-Phospho-D-gluconate (R02035, EC 3.1.1.31). Catalysed by 6-phosphogluconolactonase: SSUST1_1395.
(3) 6-Phospho-D-gluconate => D-Ribulose 5-phosphate. 6-Phospho-D-gluconate + NADP+ <=> D-Ribulose 5-phosphate + CO2 + NADPH + H+ (R01528, EC 1.1.1.44). Catalysed by 6-phosphogluconate dehydrogenase: SSUST1_1619. Alternatively: 6-Phospho-D-gluconate + NAD+ <=> D-Ribulose 5-phosphate + CO2 + NADH + H+ (R10221, EC 1.1.1.343). Catalysed by 6-phosphogluconate dehydrogenase: SSUST1_1619.
(4) D-Ribulose 5-phosphate <=> D-Xylulose 5-phosphate (R01529, EC 5.1.3.1). Catalysed by ribulose-phosphate 3-epimerase: SSUST1_1888.
(5) From the product of step 3: D-Ribulose 5-phosphate <=> D-Ribose 5-phosphate. D-Ribose 5-phosphate <=> D-Ribulose 5-phosphate (R01056, EC 5.3.1.6). Catalysed by ribose 5-phosphate isomerase A: rpiA (SSUST1_1300).
(6) D-Ribose 5-phosphate + D-Xylulose 5-phosphate <=> Sedoheptulose 7-phosphate + D-Glyceraldehyde 3-phosphate. Sedoheptulose 7-phosphate + D-Glyceraldehyde 3-phosphate <=> D-Ribose 5-phosphate + D-Xylulose 5-phosphate (R01641, EC 2.2.1.1). Catalysed by transketolase: SSUST1_0202, SSUST1_0203, tkt (SSUST1_1951).
(7) Sedoheptulose 7-phosphate + D-Glyceraldehyde 3-phosphate <=> D-Erythrose 4-phosphate + D-Fructose 6-phosphate (R08575, EC 2.2.1.2). Catalysed by transaldolase: SSUST1_1109.
(8) D-Erythrose 4-phosphate + D-Xylulose 5-phosphate <=> D-Fructose 6-phosphate + D-Glyceraldehyde 3-phosphate. D-Fructose 6-phosphate + D-Glyceraldehyde 3-phosphate <=> D-Erythrose 4-phosphate + D-Xylulose 5-phosphate (R01067, EC 2.2.1.1). Catalysed by transketolase: SSUST1_0202, SSUST1_0203, tkt.
(9) D-Fructose 6-phosphate <=> alpha-D-Glucose 6-phosphate. alpha-D-Glucose 6-phosphate <=> D-Fructose 6-phosphate (R13199, EC 5.3.1.9). Catalysed by glucose-6-phosphate isomerase: pgi (SSUST1_1948).
(10) alpha-D-Glucose 6-phosphate <=> beta-D-Glucose 6-phosphate (R02739, EC 5.3.1.9). Catalysed by glucose-6-phosphate isomerase: pgi.

Glycolysis (Embden-Meyerhof pathway), glucose => pyruvate (module M00001, complete in this genome)
(1) alpha-D-Glucose => alpha-D-Glucose 6-phosphate. ATP + alpha-D-Glucose <=> ADP + alpha-D-Glucose 6-phosphate (R01786, EC 2.7.1.2). Catalysed by glucokinase: glkA (SSUST1_1005).
(2) alpha-D-Glucose 6-phosphate <=> D-Fructose 6-phosphate. Reaction R13199 (pgi), as in step 9 of module M00004.
(3) D-Fructose 6-phosphate => D-Fructose 1,6-bisphosphate. ATP + D-Fructose 6-phosphate <=> ADP + D-Fructose 1,6-bisphosphate (R00756, EC 2.7.1.11). Catalysed by 6-phosphofructokinase 1: pfk (SSUST1_1272).
(4) D-Fructose 1,6-bisphosphate <=> Glycerone phosphate + D-Glyceraldehyde 3-phosphate (R01068, EC 4.1.2.13). Catalysed by fructose-bisphosphate aldolase, class II: SSUST1_0343.
(5) Glycerone phosphate <=> D-Glyceraldehyde 3-phosphate. D-Glyceraldehyde 3-phosphate <=> Glycerone phosphate (R01015, EC 5.3.1.1). Catalysed by triosephosphate isomerase (TIM): tpiA (SSUST1_0532).
(6) D-Glyceraldehyde 3-phosphate <=> 3-Phospho-D-glyceroyl phosphate. D-Glyceraldehyde 3-phosphate + Orthophosphate + NAD+ <=> 3-Phospho-D-glyceroyl phosphate + NADH + H+ (R01061, EC 1.2.1.12). Catalysed by glyceraldehyde 3-phosphate dehydrogenase (phosphorylating): plr (SSUST1_0165).
(7) 3-Phospho-D-glyceroyl phosphate <=> 3-Phospho-D-glycerate. ATP + 3-Phospho-D-glycerate <=> ADP + 3-Phospho-D-glyceroyl phosphate (R01512, EC 2.7.2.3). Catalysed by phosphoglycerate kinase: pgk (SSUST1_0166).
(8) 3-Phospho-D-glycerate <=> 2-Phospho-D-glycerate. 2-Phospho-D-glycerate <=> 3-Phospho-D-glycerate (R01518, EC 5.4.2.11). Catalysed by 2,3-bisphosphoglycerate-dependent phosphoglycerate mutase: gpmA (SSUST1_1518).
(9) 2-Phospho-D-glycerate <=> Phosphoenolpyruvate. 2-Phospho-D-glycerate <=> Phosphoenolpyruvate + H2O (R00658, EC 4.2.1.11). Catalysed by enolase 1/2/3: eno (SSUST1_1400).
(10) Phosphoenolpyruvate => Pyruvate. ATP + Pyruvate <=> ADP + Phosphoenolpyruvate (R00200, EC 2.7.1.40). Catalysed by pyruvate kinase: SSUST1_1271.

Serine biosynthesis, glycerate-3P => serine (module M00020, complete in this genome)
(1) 3-Phospho-D-glycerate => 3-Phosphonooxypyruvate. 3-Phospho-D-glycerate + NAD+ <=> 3-Phosphonooxypyruvate + NADH + H+ (R01513, EC 1.1.1.95). Catalysed by D-3-phosphoglycerate dehydrogenase / 2-oxoglutarate reductase: SSUST1_1143.
(2) 3-Phosphonooxypyruvate => O-Phospho-L-serine. O-Phospho-L-serine + 2-Oxoglutarate <=> 3-Phosphonooxypyruvate + L-Glutamate (R04173, EC 2.6.1.52). Catalysed by phosphoserine aminotransferase: SSUST1_1145.
(3) O-Phospho-L-serine => L-Serine. O-Phospho-L-serine + H2O <=> L-Serine + Orthophosphate (R00582, EC 3.1.3.3). Catalysed by phosphoserine phosphatase: SSUST1_1407.

Citrate cycle, first carbon oxidation, oxaloacetate => 2-oxoglutarate (module M00010, complete in this genome)
(1) Oxaloacetate + Acetyl-CoA <=> Citrate. Citrate + CoA <=> Acetyl-CoA + H2O + Oxaloacetate (R00351, EC 2.3.3.1, 2.3.3.5). Catalysed by citrate synthase: SSUST1_0756.
(2) Citrate => Isocitrate. Citrate <=> cis-Aconitate + H2O (R01325, EC 4.2.1.3). Catalysed by aconitate hydratase: acnA (SSUST1_0755). Then: Isocitrate <=> cis-Aconitate + H2O (R01900, EC 4.2.1.3). Catalysed by aconitate hydratase: acnA. Alternatively: Citrate <=> Isocitrate (R01324, EC 4.2.1.3). Catalysed by aconitate hydratase: acnA.
(3) Isocitrate => 2-Oxoglutarate. Isocitrate + NADP+ <=> Oxalosuccinate + NADPH + H+ (R01899, EC 1.1.1.42). Catalysed by isocitrate dehydrogenase: SSUST1_0759. Then: Oxalosuccinate <=> 2-Oxoglutarate + CO2 (R00268, EC 1.1.1.42). Catalysed by isocitrate dehydrogenase: SSUST1_0759. Alternatively: Isocitrate + NADP+ <=> 2-Oxoglutarate + CO2 + NADPH + H+ (R00267, EC 1.1.1.42). Catalysed by isocitrate dehydrogenase: SSUST1_0759.

Cysteine biosynthesis, serine => cysteine (module M00021, complete in this genome)
(1) L-Serine => O-Acetyl-L-serine. L-Serine + Acetyl-CoA <=> O-Acetyl-L-serine + CoA (R00586, EC 2.3.1.30). Catalysed by serine O-acetyltransferase: cysE (SSUST1_1818).
(2) O-Acetyl-L-serine + Hydrogen sulfide => L-Cysteine. O-Acetyl-L-serine + Hydrogen sulfide <=> L-Cysteine + Acetate (R00897, EC 2.5.1.47). Catalysed by cysteine synthase: cysM (SSUST1_0434).

Phosphate acetyltransferase-acetate kinase pathway, acetyl-CoA => acetate (module M00579, complete in this genome)
(1) Acetyl-CoA <=> Acetyl phosphate. Acetyl-CoA + Orthophosphate <=> CoA + Acetyl phosphate (R00230, EC 2.3.1.8). Catalysed by phosphate acetyltransferase: eutD (SSUST1_0884).
(2) Acetyl phosphate <=> Acetate. ATP + Acetate <=> ADP + Acetyl phosphate (R00315, EC 2.7.2.1). Catalysed by acetate kinase: ackA (SSUST1_0147).

Semi-phosphorylative Entner-Doudoroff pathway, gluconate => glycerate-3P (module M00308, partly present)
(1) D-Gluconic acid => 2-Dehydro-3-deoxy-D-gluconate. Reaction R01538. No gene is listed for this step.
(2) 2-Dehydro-3-deoxy-D-gluconate => 2-Dehydro-3-deoxy-6-phospho-D-gluconate. ATP + 2-Dehydro-3-deoxy-D-gluconate <=> ADP + 2-Dehydro-3-deoxy-6-phospho-D-gluconate (R01541, EC 2.7.1.45). Catalysed by 2-dehydro-3-deoxygluconokinase: SSUST1_0739, SSUST1_0793.
(3) 2-Dehydro-3-deoxy-6-phospho-D-gluconate <=> D-Glyceraldehyde 3-phosphate + Pyruvate (R05605, EC 4.1.2.14). Catalysed by 2-dehydro-3-deoxyphosphogluconate aldolase / (4S)-4-hydroxy-2-oxoglutarate aldolase: SSUST1_0740, SSUST1_0796.
(4) D-Glyceraldehyde 3-phosphate <=> 3-Phospho-D-glyceroyl phosphate. Reaction R01061 (plr), as in step 6 of module M00001.
(5) 3-Phospho-D-glyceroyl phosphate <=> 3-Phospho-D-glycerate. Reaction R01512 (pgk), as in step 7 of module M00001.

Further reactions
  Acetyl-CoA => Malonyl-CoA. ATP + Acetyl-CoA + HCO3- <=> ADP + Orthophosphate + Malonyl-CoA (R00742, EC 6.4.1.2). Catalysed by acetyl-CoA carboxylase, biotin carboxylase subunit: accC (SSUST1_1680); acetyl-CoA carboxylase carboxyl transferase subunit alpha: accA (SSUST1_1678); acetyl-CoA carboxylase carboxyl transferase subunit beta: accD (SSUST1_1679); acetyl-CoA carboxylase biotin carboxyl carrier protein: fabE (SSUST1_1682).
  Acetoacetyl-CoA <=> Acetyl-CoA. 2 Acetyl-CoA <=> CoA + Acetoacetyl-CoA (R00238, EC 2.3.1.9). Catalysed by acetyl-CoA C-acetyltransferase: SSUST1_1519.
  Phosphoenolpyruvate => Oxaloacetate. Orthophosphate + Oxaloacetate <=> H2O + Phosphoenolpyruvate + CO2 (R00345, EC 4.1.1.31). Catalysed by phosphoenolpyruvate carboxylase: SSUST1_0528.
  D-Erythrose 4-phosphate + Glycerone phosphate => Sedoheptulose 1,7-bisphosphate. Sedoheptulose 1,7-bisphosphate <=> Glycerone phosphate + D-Erythrose 4-phosphate (R01829, EC 4.1.2.13). Catalysed by fructose-bisphosphate aldolase, class II: SSUST1_0343.
  Glycine => L-Serine. 5,10-Methylenetetrahydrofolate + Glycine + H2O <=> Tetrahydrofolate + L-Serine (R00945, EC 2.1.2.1). Catalysed by glycine hydroxymethyltransferase: glyA (SSUST1_0987).
  Glycine => Ammonia. Glycine + Tetrahydrofolate + NAD+ <=> 5,10-Methylenetetrahydrofolate + Ammonia + CO2 + NADH + H+ (R01221, EC 1.4.1.27). Catalysed by dihydrolipoyl dehydrogenase: SSUST1_1723.
  Formate + Tetrahydrofolate => 10-Formyltetrahydrofolate. Tetrahydrofolate + Formate + ATP <=> ADP + Orthophosphate + 10-Formyltetrahydrofolate (R00943, EC 6.3.4.3). Catalysed by formate--tetrahydrofolate ligase: fhs (SSUST1_1126).
  10-Formyltetrahydrofolate => 5,10-Methenyltetrahydrofolate. 5,10-Methenyltetrahydrofolate + H2O <=> 10-Formyltetrahydrofolate + H+ (R01655, EC 3.5.4.9). Catalysed by methylenetetrahydrofolate dehydrogenase (NADP+) / methenyltetrahydrofolate cyclohydrolase: folD (SSUST1_0497).
  5,10-Methenyltetrahydrofolate => 5,10-Methylenetetrahydrofolate. 5,10-Methylenetetrahydrofolate + NADP+ <=> 5,10-Methenyltetrahydrofolate + NADPH (R01220, EC 1.5.1.5). Catalysed by methylenetetrahydrofolate dehydrogenase (NADP+) / methenyltetrahydrofolate cyclohydrolase: folD.
  5,10-Methylenetetrahydrofolate => 5-Methyltetrahydrofolate. 5-Methyltetrahydrofolate + NAD+ <=> 5,10-Methylenetetrahydrofolate + NADH + H+ (R07168, EC 1.5.1.54). Catalysed by methylenetetrahydrofolate reductase (NADH): metF (SSUST1_1660).
  Dihydrolipoylprotein => Lipoylprotein. Dihydrolipoylprotein + NAD+ <=> Lipoylprotein + NADH + H+ (R03815, EC 1.8.1.4). Catalysed by dihydrolipoyl dehydrogenase: SSUST1_1723.
  D-Ribose 5-phosphate <=> 5-Phospho-alpha-D-ribose 1-diphosphate. ATP + D-Ribose 5-phosphate <=> AMP + 5-Phospho-alpha-D-ribose 1-diphosphate (R01049, EC 2.7.6.1). Catalysed by ribose-phosphate pyrophosphokinase: SSUST1_0024, prsA2 (SSUST1_0879).
  (Z)-But-2-ene-1,2,3-tricarboxylate <=> (2S,3R)-3-Hydroxybutane-1,2,3-tricarboxylate. (2S,3R)-3-Hydroxybutane-1,2,3-tricarboxylate <=> (Z)-But-2-ene-1,2,3-tricarboxylate + H2O (R04425, EC 4.2.1.99). Catalysed by aconitate hydratase A / 2-methylisocitrate dehydratase: acnA.
  Pyruvate => Acetyl-CoA. Pyruvate + CoA + NAD+ <=> Acetyl-CoA + CO2 + NADH + H+ (R00209, EC 1.2.1.104). Catalysed by pyruvate dehydrogenase E1 component subunit alpha: pdhA (SSUST1_1726); pyruvate dehydrogenase E1 component subunit beta: SSUST1_1725; dihydrolipoyl dehydrogenase: SSUST1_1723; pyruvate dehydrogenase E2 component (dihydrolipoyllysine-residue acetyltransferase): SSUST1_1724.
  2-Oxoglutarate => Succinyl-CoA. 2-Oxoglutarate + CoA + NAD+ <=> Succinyl-CoA + CO2 + NADH + H+ (R08549, EC 1.2.1.105). Catalysed by dihydrolipoyl dehydrogenase: SSUST1_1723.
  alpha-D-Glucose 6-phosphate <=> beta-D-Fructose 6-phosphate (R02740, EC 5.3.1.9). Catalysed by glucose-6-phosphate isomerase: pgi.
  L-Serine => Ammonia + Pyruvate. L-Serine <=> Pyruvate + Ammonia (R00220, EC 4.3.1.17, 4.3.1.19). Catalysed by L-serine dehydratase: sdhB (SSUST1_2059), SSUST1_2060; threonine dehydratase: SSUST1_1771.
  Ammonia => Carbamoyl phosphate. ATP + Ammonia + HCO3- <=> ADP + Carbamoyl phosphate + H2O (R00150, EC 2.7.2.2). Catalysed by carbamate kinase: arcC (SSUST1_1184).

Modules complete in this genome
  Serine biosynthesis, glycerate-3P => serine (M00020)
  Cysteine biosynthesis, serine => cysteine (M00021)
  Citrate cycle, first carbon oxidation, oxaloacetate => 2-oxoglutarate (M00010)
  Glycolysis, core module involving three-carbon compounds (M00002)
  Pentose phosphate pathway (Pentose phosphate cycle) (M00004)
  PRPP biosynthesis, ribose-5P => PRPP (M00005)
  Pentose phosphate pathway, oxidative phase, glucose-6P => ribulose-5P (M00006)
  Glycolysis (Embden-Meyerhof pathway), glucose => pyruvate (M00001)
  Pentose phosphate pathway, non-oxidative phase, fructose-6P => ribose-5P (M00007)
  Phosphate acetyltransferase-acetate kinase pathway, acetyl-CoA => acetate (M00579)
  Pyruvate oxidation, pyruvate => acetyl-CoA (M00307)
